D-Glutamine and D-glutamate metabolism in Stutzerimonas stutzeri
Subsystem of KBase model GCF_000590475.1, a genome-scale metabolic model of Stutzerimonas stutzeri. It holds 3 reactions and 3 genes.
The model file names no subsystems; reactions are grouped by the subsystem or pathway that their identifiers have in BiGG, VMH, KEGG or MetaCyc, so a group may be only a fragment of its pathway.

- ATP + L-Alanine + UDP-MurNAc → ADP + Phosphate + H+ + UDP-N-acetylmuramoyl-L-alanine in the cytosol. UDP-N-acetylmuramate:L-alanine ligase (ADP-forming) (EC 6.3.2.8), encoded by CH92_RS16520.
- ATP + D-Glutamate + UDP-N-acetylmuramoyl-L-alanine → ADP + Phosphate + H+ + UDP-N-acetylmuramoyl-L-alanyl-D-glutamate in the cytosol. UDP-N-acetylmuramoyl-L-alanine:D-glutamate ligase(ADP-forming) (EC 6.3.2.9), encoded by CH92_RS16535.
- L-Glutamate ⇌ D-Glutamate in the cytosol. glutamate racemase (EC 5.1.1.3), encoded by CH92_RS16085.

Genes: CH92_RS16520, CH92_RS16535, CH92_RS16085